One subsystem of AGORA2 Escherichia coli LT 68, a genome-scale metabolic model of Escherichia coli LT 68, version 2.01: 6 reactions and 3 genes.

1. carbamate hydro-lyase, EC 4.2.1.104
   Cyanate + H2O => Carbamate  (cytosol)
   Genes: ECLT68_4494

2. carbamate hydro-lyase, EC 4.2.1.104
   Carbamate + 2 H+ <=> CO2 + Ammonium  (cytosol)
   Genes: ECLT68_4494

3. Cyanate C-N-lyase
   Cyanate + H+ + Bicarbonate <=> Carbamate + CO2  (cytosol)
   Genes: ECLT68_4494

4. nitric oxide dioxygenase, EC 1.14.12.17
   NADH + 2 Nitric oxide + 2 O2 => H+ + NAD+ + 2 Nitrate  (cytosol)
   Genes: 670890.3.4874_88.peg

5. nitric oxide dioxygenase, EC 1.14.12.17
   NADPH + 2 Nitric oxide + 2 O2 => H+ + NADP+ + 2 Nitrate  (cytosol)
   Genes: 670890.3.4874_88.peg

6. Ureidoglycolate hydrolase, EC 3.5.3.19
   H2O + 2 H+ + (-)-Ureidoglycolate => CO2 + glyoxylate + 2 Ammonium  (cytosol)
   Genes: ECLT68_4703

Genes: ECLT68_4494, 670890.3.4874_88.peg, ECLT68_4703

Subsystem: Nitrogen metabolism